One subsystem of Gut microbiome atlas model msp_0312, a genome-scale metabolic model of Firmicutes bacterium CAG:110 (metagenomic species pangenome msp_0312): 11 reactions.
The model file names no subsystems; reactions are grouped by the subsystem or pathway that their identifiers have in BiGG, VMH, KEGG or MetaCyc, so a group may be only a fragment of its pathway.

1. 5'-deoxy-5-fluorocytidine aminohydrolase, EC 3.5.4.5
   NH3 + Doxifluridine -> H2O + H+ + 5'-Deoxy-5-fluorocytidine  (cytosol)

2. 5-fluorouridine:phosphate alpha-D-ribosyltransferase, EC 2.4.2.3
   Ribose 1-phosphate + 5-FU <-> Phosphate + H+ + 5-Fluorouridine  (cytosol)

3. ATP:5-fluorouridine 5'-phosphotransferase, EC 2.7.1.48
   ATP + 5-Fluorouridine <-> ADP + 5-Fluorouridine monophosphate  (cytosol)

4. 5-fluorouridine monophosphate:diphosphate, EC 2.4.2.10
   PRPP + 5-FU -> PPi + 5-Fluorouridine monophosphate  (cytosol)

5. ATP:5-fluorodeoxyuridine 5'-phosphotransferase, EC 2.7.1.21
   ATP + Floxuridine -> ADP + 5-Fluorodeoxyuridine monophosphate  (cytosol)

6. 6-thioinosine 5'-monophosphate:diphosphate, EC 2.4.2.8
   PRPP + Mercaptopurine <-> PPi + 6-Thioinosine 5'-monophosphate  (cytosol)

7. 6-thioinosine 5'-monophosphate:NAD+ oxidoreductase, EC 1.1.1.205
   H2O + NAD + 6-Thioinosine 5'-monophosphate <-> NADH + H+ + 6-Thioxanthine 5'-monophosphate  (cytosol)

8. 6-methylthiopurine 5'-monophosphate ribonucleotide:diphosphate, EC 2.4.2.8
   PRPP + 6-Methylmercaptopurine -> PPi + 6-Methylthioinosine-5'-monophosphate  (cytosol)

9. 6-thioguanosine monophosphate:diphosphate, EC 2.4.2.8
   PRPP + Thioguanine <-> PPi + 6-Thioguanosine monophosphate  (cytosol)

10. 6-thioxanthine 5'-monophosphate:L-glutamine amido-ligase, EC 6.3.5.2
   PPi + AMP + L-Glutamate + H+ + 6-Thioguanosine monophosphate -> H2O + ATP + L-Glutamine + 6-Thioxanthine 5'-monophosphate  (cytosol)

11. SN38 glucuronide glucuronosohydrolase, EC 3.2.1.31
   H2O + SN-38G -> Glucuronate + SN-38  (cytosol)

Subsystem: Drug metabolism - other enzymes